Cardiolipin Biosynthesis CL(i-12:0/14:0/a-17:0/24:0) (SMP0231099)

Organism: Homo sapiens
Category: Metabolite Pathway / Metabolic

Summary
Cardiolipin (CL) is an important component of the inner mitochondrial membrane where it constitutes about 20% of the total lipid composition. It is essential for the optimal function of numerous enzymes that are involved in mitochondrial energy metabolism (Wikipedia). Cardiolipin biosynthesis occurs mainly in the mitochondria, but there also exists an alternative synthesis route for CDP-diacylglycerol that takes place in the endoplasmic reticulum. This second route may supplement this pathway. All membrane-localized enzymes are coloured dark green in the image. First, dihydroxyacetone phosphate (or glycerone phosphate) from glycolysis is used by the cytosolic enzyme glycerol-3-phosphate dehydrogenase [NAD(+)] to synthesize sn-glycerol 3-phosphate. Second, the mitochondrial outer membrane enzyme glycerol-3-phosphate acyltransferase esterifies an acyl-group to the sn-1 position of sn-glycerol 3-phosphate to form 1-acyl-sn-glycerol 3-phosphate (lysophosphatidic acid or LPA). Third, the enzyme 1-acyl-sn-glycerol-3-phosphate acyltransferase converts LPA into phosphatidic acid (PA or 1,2-diacyl-sn-glycerol 3-phosphate) by esterifying an acyl-group to the sn-2 position of the glycerol backbone. PA is then transferred to the inner mitochondrial membrane to continue cardiolipin synthesis. Fourth, magnesium-dependent phosphatidate cytidylyltransferase catalyzes the conversion of PA into CDP-diacylglycerol. Fifth, CDP-diacylglycerol--glycerol-3-phosphate 3-phosphatidyltransferase synthesizes phosphatidylglycerophosphate (PGP). Sixth, phosphatidylglycerophosphatase and protein-tyrosine phosphatase dephosphorylates PGP to form phosphatidylglycerol (PG). Last, cardiolipin synthase catalyzes the synthesis of cardiolipin by transferring a phosphatidyl group from a second CDP-diacylglycerol to PG. It requires a divalent metal cation cofactor.

Proteins
Glycerol-3-phosphate dehydrogenase [NAD(+)], cytoplasmic (GPD1, P21695); 1-Acyl-sn-glycerol-3-phosphate acyltransferase epsilon (AGPAT5, Q9NUQ2); Phosphatidate cytidylyltransferase 2 (CDS2, O95674); CDP-diacylglycerol--glycerol-3-phosphate 3-phosphatidyltransferase, mitochondrial (PGS1, Q32NB8); Phosphatidylglycerophosphatase and protein-tyrosine phosphatase 1 (PTPMT1, Q8WUK0); Cardiolipin synthase (CRLS1, Q9UJA2); Glycerol-3-phosphate acyltransferase

Genes in the diagram
GPAM

Metabolites
Coenzyme A; Cytidine monophosphate; Cytidine triphosphate; Dihydroxyacetone phosphate; Glycerol 3-phosphate; Hydrogen Ion; Isododecanoyl-CoA; LysoPA(i-12:0/0:0); NAD; NADH; PG(16:0/16:0); Phosphate; Pyrophosphate; Tetradecanoyl-CoA ; Water

Reactions among these elements
1. Dihydroxyacetone phosphate + NADH => Glycerol 3-phosphate + NAD; catalysed by Glycerol-3-phosphate dehydrogenase [NAD(+)], cytoplasmic (GPD1)
2. Isododecanoyl-CoA + Glycerol 3-phosphate => Coenzyme A + LysoPA(i-12:0/0:0); catalysed by Glycerol-3-phosphate acyltransferase (GPAM)

References
PMID 16678169, PMID 21173190, PMID 22409430, PMID 16460752, PMID 24549054, PMID 7772607, PMID 14702039, PMID 17974005